Psychrobacter_sp_A19_bc63_testmultiplegenomes (TheMEMOLab/SalmonMicrobialGenomeAtlas_SMGA): Reactions with no subsystem (part 1 of 3)
Organism: an organism or community that the file does not name
354 reactions and 269 genes.

- ATP + H+ + Diphosphate <=> ADP + Inorganic triphosphate in the cytosol. polyphosphate kinase (EC 2.7.4.1), encoded by Psychrobacter_sp._A19_bc63__testmultiplegenomes.RAST.CDS.2549 or Psychrobacter_sp._A19_bc63__testmultiplegenomes.RAST.CDS.2550.
- AMP + Inorganic triphosphate <=> ADP + Diphosphate in the cytosol. adenylate kinase Inorganic triphosphate, encoded by Psychrobacter_sp._A19_bc63__testmultiplegenomes.RAST.CDS.997.
- 2 ATP + Reduced-Flavoproteins + 2 Cbi(II) <=> 3 H+ + 2 Inorganic triphosphate + 2 Adenosyl cobinamide + Oxidized-Flavoproteins in the cytosol. R_rxn42230 (EC 2.5.1.17), encoded by Psychrobacter_sp._A19_bc63__testmultiplegenomes.RAST.CDS.1417 or Psychrobacter_sp._A19_bc63__testmultiplegenomes.RAST.CDS.2154.
- D-Glucose 6-phosphate <=> D-Fructose 6-phosphate in the cytosol. D glucose 6 phosphate aldose ketose isomerase (EC 5.3.1.9), encoded by Psychrobacter_sp._A19_bc63__testmultiplegenomes.RAST.CDS.13.
- D-Mannose 6-phosphate <=> D-Fructose 6-phosphate in the cytosol. D mannose 6 phosphate aldose ketose isomerase (EC 5.3.1.8), encoded by Psychrobacter_sp._A19_bc63__testmultiplegenomes.RAST.CDS.3724 or Psychrobacter_sp._A19_bc63__testmultiplegenomes.RAST.CDS.1 or Psychrobacter_sp._A19_bc63__testmultiplegenomes.RAST.CDS.3725.
- H2O + L-Cystathionine => Ammonium + Pyruvate + L-Homocysteine in the cytosol. Cystathionine L homocysteine lyase deaminating (EC 4.4.1.8), encoded by Psychrobacter_sp._A19_bc63__testmultiplegenomes.RAST.CDS.3535.
- NAD+ + Dihydrolipoamide <=> H+ + NADH + Lipoamide in the cytosol. Dihydrolipoamide NAD plus oxidoreductase (EC 1.8.1.4), encoded by (Psychrobacter_sp._A19_bc63__testmultiplegenomes.RAST.CDS.3697 or Psychrobacter_sp._A19_bc63__testmultiplegenomes.RAST.CDS.3698) or (Psychrobacter_sp._A19_bc63__testmultiplegenomes.RAST.CDS.2191 or Psychrobacter_sp._A19_bc63__testmultiplegenomes.RAST.CDS.2190).
- NAD+ + 3-Hydroxy-2-methylpropanoate <=> H+ + NADH + 2-Methyl-3-oxopropanoate in the cytosol. 3 Hydroxy 2 methylpropanoate NAD plus oxidoreductase (EC 1.1.1.31), encoded by (Psychrobacter_sp._A19_bc63__testmultiplegenomes.RAST.CDS.3024 or Psychrobacter_sp._A19_bc63__testmultiplegenomes.RAST.CDS.3025 or Psychrobacter_sp._A19_bc63__testmultiplegenomes.RAST.CDS.811 or Psychrobacter_sp._A19_bc63__testmultiplegenomes.RAST.CDS.1285) or Psychrobacter_sp._A19_bc63__testmultiplegenomes.RAST.CDS.1459.
- NAD+ + CoA + 2-Methyl-3-oxopropanoate <=> CO2 + NADH + Propanoyl-CoA in the cytosol. 2 Methyl 3 oxopropanoate NAD plus oxidoreductase CoA propanoylating (EC 1.2.1.27), encoded by Psychrobacter_sp._A19_bc63__testmultiplegenomes.RAST.CDS.896 or Psychrobacter_sp._A19_bc63__testmultiplegenomes.RAST.CDS.1454.
- FADH2 + Trans-2-Methylbut-2-enoyl-CoA => H+ + FAD + 2-Methylbutanoyl-CoA in the cytosol. Branched chain acyl CoA dehydrogenase (EC 1.3.99.12), encoded by Psychrobacter_sp._A19_bc63__testmultiplegenomes.RAST.CDS.1455.
- O-Succinylbenzoyl-CoA => CoA + 1,4-Dihydroxy-2-naphthoate in the cytosol. O Succinylbenzoyl CoA 1 4 dihydroxy 2 naphthoate lyase (EC 4.1.3.36), encoded by unknown gene.
- Hydroxy ethyl Thiamin diphosphate + 2-Oxobutanoate <=> Thiamine diphosphate + (S)-2-Aceto-2-hydroxybutanoate in the cytosol. S 2 Aceto 2 hydroxybutanoate pyruvate lyase carboxylating (EC 2.2.1.6), encoded by (Psychrobacter_sp._A19_bc63__testmultiplegenomes.RAST.CDS.613 or Psychrobacter_sp._A19_bc63__testmultiplegenomes.RAST.CDS.614) and Psychrobacter_sp._A19_bc63__testmultiplegenomes.RAST.CDS.615.
- 40.1102 ATP + 35.5403 H2O + 0.00280616 Thiamine diphosphate + 0.00280616 Riboflavin + 0.00280616 Fe2+ + 0.00280616 Iron (Fe3+) + 0.00280616 NAD+ + 0.00280616 NADP+ + 0.219088 L-Glutamate + 0.219088 L-Glutamine + 0.00280616 Reduced glutathione + 0.00280616 CoA + 0.0908319 UTP + 0.00280616 FMN + 0.00280616 FAD + 0.00280616 Pyridoxal 5'-phosphate + 0.127801 L-Methionine + 0.00280616 S-Adenosyl-L-methionine + 0.179456 L-Serine + 0.427934 L-Alanine + 0.00280616 Protoheme + 0.135407 GTP + 0.200831 L-Aspartate + 0.00280616 UDP-N-acetyl-D-glucosamine + 0.285438 L-Lysine + 0.200831 L-Asparagine + 0.50987 Glycine + 0.0841036 CTP + 0.00280616 Sulfate + 0.00280616 Putrescine + 0.184355 L-Proline + 0.0472019 L-Tryptophan + 0.154519 L-Phenylalanine + 0.120677 L-Tyrosine + 0.0761465 L-Cysteine + 0.00280616 5,6,7,8-Tetrahydrofolate + 0.00280616 10-Formyltetrahydrofolate + 0.00280616 5-Methyltetrahydrofolate + 0.211073 L-Threonine + 0.00280616 Biotin + 0.246697 L-Arginine + 0.375389 L-Leucine + 0.0182649 DATP + 0.0792636 L-Histidine + 0.352233 L-Valine + 0.00280616 Adenosylcobalamin + 0.0137788 DGTP + 0.0182649 DTTP + 0.241799 L-Isoleucine + 0.0137788 DCTP + 0.00280616 Siroheme + 0.0250106 Undecaprenyl diphosphate + 0.00280616 Zinc + 0.00280616 Spermidine + 0.00280616 Potassium + 0.00280616 ACP + 0.00280616 Calcium + 0.00280616 Copper + 0.00280616 Magnesium + 0.00280616 Manganese + 0.00280616 Chloride + 0.00280616 Co2+ + 0.00280616 Ubiquinone-8 + 0.00280616 Menaquinone 8 + 0.00280616 2-Demethylmenaquinone 8 + 0.0250106 Core oligosaccharide lipid A + 0.0311453 Phosphatidylglycerol (dioctadecanoyl, n-C18:0) + 0.0311453 Phosphatidylethanolamine (dioctadecanoyl, n-C18:0) + 0.0250106 PGP + 0.0311453 Cardiolipin (tetraoctadecanoyl, n-C18:0) + proteinsynth + dnarep + rnatrans => 40 H+ + 40 ADP + 39.9972 Phosphate + Biomass: total + 0.484605 Diphosphate + 0.00280616 5,6-Dimethylbenzimidazole + 0.00280616 Cobinamide + 0.00280616 Apoprotein + 0.0250106 PGPm1 in the cytosol. GramNegativeBiomass auto biomass, no gene assigned.
- Undecaprenyl-diphospho-N-acetylmuramoyl-(N-acetylglucosamine)-L-ala-D-glu-meso-2,6-diaminopimeloyl-D-ala-D-ala + PGPm1 <=> Undecaprenyl diphosphate + PGP in the cytosol. Peptidoglycan subunit synthesis, encoded by Psychrobacter_sp._A19_bc63__testmultiplegenomes.RAST.CDS.2253 or Psychrobacter_sp._A19_bc63__testmultiplegenomes.RAST.CDS.2254 or Psychrobacter_sp._A19_bc63__testmultiplegenomes.RAST.CDS.2954 or Psychrobacter_sp._A19_bc63__testmultiplegenomes.RAST.CDS.2955.
- ATP + H2O + Selenomethionine => H+ + Phosphate + Diphosphate + Se-Adenosylselenomethionine in the cytosol. ATP L selenomethione S adenosyltransferase (EC 2.5.1.6), encoded by Psychrobacter_sp._A19_bc63__testmultiplegenomes.RAST.CDS.2086.
- NADP+ + gdprmn <=> H+ + NADPH + gdpormn in the cytosol. dTDP 6 deoxy L mannose NADP plus 4 oxidoreductase (EC 1.1.1.133), encoded by Psychrobacter_sp._A19_bc63__testmultiplegenomes.RAST.CDS.3712.
- ATP + Ammonium + Undecaprenyl-diphospho-N-acetylmuramoyl-(N-acetylglucosamine)-L-alanyl-D-glutamyl-L-lysyl-D-alanyl-D-alanine => H+ + ADP + Phosphate + Undecaprenyl-diphospho-N-acetylmuramoyl-(N-acetylglucosamine)-L-alanyl-D-glutaminyl-L-lysyl-D-alanyl-D-alanine in the cytosol. Undecaprenyl diphospho N acetylmuramoyl N acetylglucosamine (EC 6.3.1.2), encoded by Psychrobacter_sp._A19_bc63__testmultiplegenomes.RAST.CDS.1563 or Psychrobacter_sp._A19_bc63__testmultiplegenomes.RAST.CDS.1564.
- ATP + Ammonium + Undecaprenyl-diphospho-N-acetylmuramoyl-(N-acetylglucosamine)-L-ala-D-glu-meso-2,6-diaminopimeloyl-D-ala-D-ala => H+ + ADP + Phosphate + Undecaprenyl-diphospho-N-acetylmuramoyl-(N-acetylglucosamine)-L-alanyl-D-glutaminyl-meso-2,6-diaminopimeloyl-D-alanyl-D-alanine in the cytosol. Undecaprenyl diphospho N acetylmuramoyl N acetylglucosamine (EC 6.3.1.2), encoded by Psychrobacter_sp._A19_bc63__testmultiplegenomes.RAST.CDS.1563 or Psychrobacter_sp._A19_bc63__testmultiplegenomes.RAST.CDS.1564.
- 2 O2 + NADH + 2 Nitric oxide => H+ + NAD+ + 2 Nitrate in the cytosol. nitric oxide NADPH2 oxygen oxidoreductase (EC 1.14.12.17), encoded by Psychrobacter_sp._A19_bc63__testmultiplegenomes.RAST.CDS.2139.
- 2 O2 + NADPH + 2 Nitric oxide => H+ + NADP+ + 2 Nitrate in the cytosol. nitric oxide NADPH2 oxygen oxidoreductase (EC 1.14.12.17), encoded by Psychrobacter_sp._A19_bc63__testmultiplegenomes.RAST.CDS.2139.
- H2O + 5-Hydroxyisourate => H+ + CO2 + alltn_R in the cytosol. R06063, encoded by unknown gene.
- H2O + 5-Hydroxyisourate => H+ + CO2 + Allantoin in the cytosol. R06064, encoded by unknown gene.
- H+ + 2-Oxoglutarate + Isochorismate => CO2 + Pyruvate + 2-Succinyl-6-hydroxy-2,4-cyclohexadiene-1-carboxylate in the cytosol. menaquinone biosynthesis protein related (EC 2.5.1.64, 4.1.1.71, 4.1.3.-), encoded by unknown gene.
- ATP + CoA + Fatty acid (Iso-C14:0) => Diphosphate + AMP + itdcoa in the cytosol. FACOAL140ISO (EC 6.2.1.3), encoded by Psychrobacter_sp._A19_bc63__testmultiplegenomes.RAST.CDS.814 or Psychrobacter_sp._A19_bc63__testmultiplegenomes.RAST.CDS.1900 or Psychrobacter_sp._A19_bc63__testmultiplegenomes.RAST.CDS.1899 or Psychrobacter_sp._A19_bc63__testmultiplegenomes.RAST.CDS.103 or Psychrobacter_sp._A19_bc63__testmultiplegenomes.RAST.CDS.1898 or Psychrobacter_sp._A19_bc63__testmultiplegenomes.RAST.CDS.815 or Psychrobacter_sp._A19_bc63__testmultiplegenomes.RAST.CDS.2930 or Psychrobacter_sp._A19_bc63__testmultiplegenomes.RAST.CDS.2929.
- Glycerol 3-phosphate + itdcoa => CoA + 1itdecg3p in the cytosol. isotetradecanoyl glycerol 3 phosphate O acyltransferase (EC 2.3.1.15), encoded by Psychrobacter_sp._A19_bc63__testmultiplegenomes.RAST.CDS.51 or Psychrobacter_sp._A19_bc63__testmultiplegenomes.RAST.CDS.50.
- ATP + CoA + Fatty acid (Anteiso-C15:0) => Diphosphate + AMP + aipdcoa in the cytosol. FACOAL150anteiso (EC 6.2.1.3), encoded by Psychrobacter_sp._A19_bc63__testmultiplegenomes.RAST.CDS.2930 or Psychrobacter_sp._A19_bc63__testmultiplegenomes.RAST.CDS.815 or Psychrobacter_sp._A19_bc63__testmultiplegenomes.RAST.CDS.1898 or Psychrobacter_sp._A19_bc63__testmultiplegenomes.RAST.CDS.2929 or Psychrobacter_sp._A19_bc63__testmultiplegenomes.RAST.CDS.1899 or Psychrobacter_sp._A19_bc63__testmultiplegenomes.RAST.CDS.1900 or Psychrobacter_sp._A19_bc63__testmultiplegenomes.RAST.CDS.814 or Psychrobacter_sp._A19_bc63__testmultiplegenomes.RAST.CDS.103.
- Glycerol 3-phosphate + aipdcoa => CoA + 1aipdecg3p in the cytosol. anteisopentadecanoyl glycerol 3 phosphate O acyltransferase (EC 2.3.1.15), encoded by Psychrobacter_sp._A19_bc63__testmultiplegenomes.RAST.CDS.51 or Psychrobacter_sp._A19_bc63__testmultiplegenomes.RAST.CDS.50.
- ATP + CoA + Fatty acid (Iso-C15:0) => Diphosphate + AMP + ipdcoa in the cytosol. FACOAL150ISO (EC 6.2.1.3), encoded by Psychrobacter_sp._A19_bc63__testmultiplegenomes.RAST.CDS.2929 or Psychrobacter_sp._A19_bc63__testmultiplegenomes.RAST.CDS.2930 or Psychrobacter_sp._A19_bc63__testmultiplegenomes.RAST.CDS.1898 or Psychrobacter_sp._A19_bc63__testmultiplegenomes.RAST.CDS.815 or Psychrobacter_sp._A19_bc63__testmultiplegenomes.RAST.CDS.103 or Psychrobacter_sp._A19_bc63__testmultiplegenomes.RAST.CDS.1899 or Psychrobacter_sp._A19_bc63__testmultiplegenomes.RAST.CDS.1900 or Psychrobacter_sp._A19_bc63__testmultiplegenomes.RAST.CDS.814.
- Glycerol 3-phosphate + ipdcoa => CoA + 1ipdecg3p in the cytosol. isopentadecanoyl glycerol 3 phosphate O acyltransferase (EC 2.3.1.15), encoded by Psychrobacter_sp._A19_bc63__testmultiplegenomes.RAST.CDS.51 or Psychrobacter_sp._A19_bc63__testmultiplegenomes.RAST.CDS.50.
- ATP + CoA + Fatty acid (iso-C16:0) => Diphosphate + AMP + ihdcoa in the cytosol. FACOAL160ISO (EC 6.2.1.3), encoded by Psychrobacter_sp._A19_bc63__testmultiplegenomes.RAST.CDS.814 or Psychrobacter_sp._A19_bc63__testmultiplegenomes.RAST.CDS.1899 or Psychrobacter_sp._A19_bc63__testmultiplegenomes.RAST.CDS.1900 or Psychrobacter_sp._A19_bc63__testmultiplegenomes.RAST.CDS.103 or Psychrobacter_sp._A19_bc63__testmultiplegenomes.RAST.CDS.2930 or Psychrobacter_sp._A19_bc63__testmultiplegenomes.RAST.CDS.1898 or Psychrobacter_sp._A19_bc63__testmultiplegenomes.RAST.CDS.815 or Psychrobacter_sp._A19_bc63__testmultiplegenomes.RAST.CDS.2929.
- Glycerol 3-phosphate + ihdcoa => CoA + 1ihdecg3p in the cytosol. isohexadecanoyl glycerol 3 phosphate O acyltransferase (EC 2.3.1.15), encoded by Psychrobacter_sp._A19_bc63__testmultiplegenomes.RAST.CDS.51 or Psychrobacter_sp._A19_bc63__testmultiplegenomes.RAST.CDS.50.
- ATP + CoA + Fatty acid (Anteiso-C17:0) => Diphosphate + AMP + aihpdcoa in the cytosol. FACOAL170anteiso (EC 6.2.1.3), encoded by Psychrobacter_sp._A19_bc63__testmultiplegenomes.RAST.CDS.1898 or Psychrobacter_sp._A19_bc63__testmultiplegenomes.RAST.CDS.815 or Psychrobacter_sp._A19_bc63__testmultiplegenomes.RAST.CDS.2930 or Psychrobacter_sp._A19_bc63__testmultiplegenomes.RAST.CDS.2929 or Psychrobacter_sp._A19_bc63__testmultiplegenomes.RAST.CDS.814 or Psychrobacter_sp._A19_bc63__testmultiplegenomes.RAST.CDS.1900 or Psychrobacter_sp._A19_bc63__testmultiplegenomes.RAST.CDS.1899 or Psychrobacter_sp._A19_bc63__testmultiplegenomes.RAST.CDS.103.
- Glycerol 3-phosphate + aihpdcoa => CoA + 1aihpdecg3p in the cytosol. anteisoheptadecanoyl glycerol 3 phosphate O acyltransferase (EC 2.3.1.15), encoded by Psychrobacter_sp._A19_bc63__testmultiplegenomes.RAST.CDS.51 or Psychrobacter_sp._A19_bc63__testmultiplegenomes.RAST.CDS.50.
- ATP + CoA + Fatty acid (Iso-C17:0) => Diphosphate + AMP + ihpdcoa in the cytosol. FACOAL170ISO (EC 6.2.1.3), encoded by Psychrobacter_sp._A19_bc63__testmultiplegenomes.RAST.CDS.2929 or Psychrobacter_sp._A19_bc63__testmultiplegenomes.RAST.CDS.1898 or Psychrobacter_sp._A19_bc63__testmultiplegenomes.RAST.CDS.815 or Psychrobacter_sp._A19_bc63__testmultiplegenomes.RAST.CDS.2930 or Psychrobacter_sp._A19_bc63__testmultiplegenomes.RAST.CDS.103 or Psychrobacter_sp._A19_bc63__testmultiplegenomes.RAST.CDS.1900 or Psychrobacter_sp._A19_bc63__testmultiplegenomes.RAST.CDS.1899 or Psychrobacter_sp._A19_bc63__testmultiplegenomes.RAST.CDS.814.
- Glycerol 3-phosphate + ihpdcoa => CoA + 1ihpdecg3p in the cytosol. isoheptadecanoyl glycerol 3 phosphate O acyltransferase (EC 2.3.1.15), encoded by Psychrobacter_sp._A19_bc63__testmultiplegenomes.RAST.CDS.50 or Psychrobacter_sp._A19_bc63__testmultiplegenomes.RAST.CDS.51.
- H+ + NADH + 2-C-methyl-D-erythritol 2,4-cyclodiphosphate => H2O + NAD+ + 1-hydroxy-2-methyl-2-(E)-butenyl 4-diphosphate in the cytosol. 2C methyl D erythritol 2 4 cyclodiphosphate dehydratase, encoded by unknown gene.
- H+ + NADPH + 4-methyl-3-oxo-hexanoyl-ACP <=> NADP+ + 4-methyl-3-hydroxy-hexanoyl-ACP in the cytosol. 4 methyl 3 oxo hexanoyl ACP NADP plus oxidoreductase (EC 1.1.1.0), encoded by Psychrobacter_sp._A19_bc63__testmultiplegenomes.RAST.CDS.448.
- 4-methyl-3-hydroxy-hexanoyl-ACP <=> H2O + 4mthex2eACP in the cytosol. 4 methyl 3 hydroxy hexanoyl ACP hydro lyase (EC 4.2.1.0), encoded by Psychrobacter_sp._A19_bc63__testmultiplegenomes.RAST.CDS.2339.
- H+ + NADH + 4mthex2eACP => NAD+ + 4mhexACP in the cytosol. 4 methyl trans hex 2 enoyl ACP NAD plus oxidoreductase A specific (EC 1.3.1.0), encoded by Psychrobacter_sp._A19_bc63__testmultiplegenomes.RAST.CDS.1584.
- H+ + NADPH + 6m3oocACP <=> NADP+ + 6m3hocACP in the cytosol. 6 methyl 3 oxo octanoyl ACP NADP plus oxidoreductase (EC 1.1.1.0), encoded by Psychrobacter_sp._A19_bc63__testmultiplegenomes.RAST.CDS.448.
- H+ + NADPH + 8m3odcaACP <=> NADP+ + 8m3hdcaACP in the cytosol. 8 methyl 3 oxo decanoyl ACP NADP plus oxidoreductase (EC 1.1.1.0), encoded by Psychrobacter_sp._A19_bc63__testmultiplegenomes.RAST.CDS.448.
- H+ + NADPH + 10m3oddcaACP <=> NADP+ + 10m3hddcaACP in the cytosol. 10 methyl 3 oxo dodecanoyl ACP NADP plus oxidoreductase (EC 1.1.1.0), encoded by Psychrobacter_sp._A19_bc63__testmultiplegenomes.RAST.CDS.448.
- 10m3hddcaACP <=> H2O + 10mtddec2eACP in the cytosol. 10 methyl 3 hydroxy dodecanoyl ACP hydro lyase (EC 4.2.1.0), encoded by Psychrobacter_sp._A19_bc63__testmultiplegenomes.RAST.CDS.2339.
- H+ + NADH + 10mtddec2eACP => NAD+ + 10mddcaACP in the cytosol. 10 methyl trans dodec 2 enoyl ACP NAD plus oxidoreductase A specific (EC 1.3.1.0), encoded by Psychrobacter_sp._A19_bc63__testmultiplegenomes.RAST.CDS.1584.
- H+ + NADPH + 12m3omyrsACP <=> NADP+ + 12m3hmyrsACP in the cytosol. 12 methyl 3 oxo tetra decanoyl ACP NADP plus oxidoreductase (EC 1.1.1.0), encoded by Psychrobacter_sp._A19_bc63__testmultiplegenomes.RAST.CDS.448.
- H+ + NADPH + 14m3opalmACP <=> NADP+ + 14m3hpalmACP in the cytosol. 14 methyl 3 oxo hexa decanoyl ACP NADP plus oxidoreductase (EC 1.1.1.0), encoded by Psychrobacter_sp._A19_bc63__testmultiplegenomes.RAST.CDS.448.
- 14m3hpalmACP <=> H2O + 14mtpalm2eACP in the cytosol. 14 methyl 3 hydroxy hexa decanoyl ACP hydro lyase (EC 4.2.1.0), encoded by Psychrobacter_sp._A19_bc63__testmultiplegenomes.RAST.CDS.2339.
- H+ + NADH + 14mtpalm2eACP => NAD+ + 14mpalmACP in the cytosol. 14 methyl trans hexa dec 2 enoyl ACP NAD plus oxidoreductase A specific (EC 1.3.1.0), encoded by Psychrobacter_sp._A19_bc63__testmultiplegenomes.RAST.CDS.1584.
- H+ + NADPH + 5m3ohexACP <=> NADP+ + 5m3hhexACP in the cytosol. 5 methyl 3 oxo hexanoyl ACP NADP plus oxidoreductase (EC 1.1.1.0), encoded by Psychrobacter_sp._A19_bc63__testmultiplegenomes.RAST.CDS.448.
- 5m3hhexACP <=> H2O + 5mthex2eACP in the cytosol. 5 methyl 3 hydroxy hexanoyl ACP hydro lyase (EC 4.2.1.0), encoded by Psychrobacter_sp._A19_bc63__testmultiplegenomes.RAST.CDS.2339.
- H+ + NADH + 5mthex2eACP => NAD+ + 5mhexACP in the cytosol. 5 methyl trans hex 2 enoyl ACP NAD plus oxidoreductase A specific (EC 1.3.1.0), encoded by Psychrobacter_sp._A19_bc63__testmultiplegenomes.RAST.CDS.1584.
- H+ + NADPH + 7m3oocACP <=> NADP+ + 7m3hocACP in the cytosol. 7 methyl 3 oxo octanoyl ACP NADP plus oxidoreductase (EC 1.1.1.0), encoded by Psychrobacter_sp._A19_bc63__testmultiplegenomes.RAST.CDS.448.
- 7m3hocACP <=> H2O + 7mtoct2eACP in the cytosol. 7 methyl 3 hydroxy octanoyl ACP hydro lyase (EC 4.2.1.0), encoded by Psychrobacter_sp._A19_bc63__testmultiplegenomes.RAST.CDS.2339.
- H+ + NADH + 7mtoct2eACP => NAD+ + 7mocACP in the cytosol. 7 methyl trans oct 2 enoyl ACP NAD plus oxidoreductase A specific (EC 1.3.1.0), encoded by Psychrobacter_sp._A19_bc63__testmultiplegenomes.RAST.CDS.1584.
- H+ + NADPH + 9m3odcaACP <=> NADP+ + 9m3hdcaACP in the cytosol. 9 methyl 3 oxo decanoyl ACP NADP plus oxidoreductase (EC 1.1.1.0), encoded by Psychrobacter_sp._A19_bc63__testmultiplegenomes.RAST.CDS.448.
- H+ + NADPH + 11m3oddcaACP <=> NADP+ + 11m3hddcaACP in the cytosol. 11 methyl 3 oxo dodecanoyl ACP NADP plus oxidoreductase (EC 1.1.1.0), encoded by Psychrobacter_sp._A19_bc63__testmultiplegenomes.RAST.CDS.448.
- 11m3hddcaACP <=> H2O + 11mtddec2eACP in the cytosol. 11 methyl 3 hydroxy dodecanoyl ACP hydro lyase (EC 4.2.1.0), encoded by Psychrobacter_sp._A19_bc63__testmultiplegenomes.RAST.CDS.2339.
- H+ + NADH + 11mtddec2eACP => NAD+ + 11mddcaACP in the cytosol. 11 methyl trans dodec 2 enoyl ACP NAD plus oxidoreductase A specific (EC 1.3.1.0), encoded by Psychrobacter_sp._A19_bc63__testmultiplegenomes.RAST.CDS.1584.
- H+ + NADPH + 13m3omyrsACP <=> NADP+ + 13m3hmyrsACP in the cytosol. 13 methyl 3 oxo tetra decanoyl ACP NADP plus oxidoreductase (EC 1.1.1.0), encoded by Psychrobacter_sp._A19_bc63__testmultiplegenomes.RAST.CDS.448.
- H+ + NADPH + 15m3opalmACP <=> NADP+ + 15m3hpalmACP in the cytosol. 15 methyl 3 oxo hexa decanoyl ACP NADP plus oxidoreductase (EC 1.1.1.0), encoded by Psychrobacter_sp._A19_bc63__testmultiplegenomes.RAST.CDS.448.
- 15m3hpalmACP <=> H2O + 15mtpalm2eACP in the cytosol. 15 methyl 3 hydroxy hexa decanoyl ACP hydro lyase (EC 4.2.1.0), encoded by Psychrobacter_sp._A19_bc63__testmultiplegenomes.RAST.CDS.2339.
- H+ + NADH + 15mtpalm2eACP => NAD+ + 15mpalmACP in the cytosol. 15 methyl trans hexa dec 2 enoyl ACP NAD plus oxidoreductase A specific (EC 1.3.1.0), encoded by Psychrobacter_sp._A19_bc63__testmultiplegenomes.RAST.CDS.1584.
- H+ + NADPH + 4m3opentACP <=> NADP+ + 4m3hpentACP in the cytosol. 4 methyl 3 oxo pentanoyl ACP NADP plus oxidoreductase (EC 1.1.1.0), encoded by Psychrobacter_sp._A19_bc63__testmultiplegenomes.RAST.CDS.448.
- H+ + NADPH + 6m3oheptACP <=> NADP+ + 6m3hheptACP in the cytosol. 6 methyl 3 oxo heptanoyl ACP NADP plus oxidoreductase (EC 1.1.1.0), encoded by Psychrobacter_sp._A19_bc63__testmultiplegenomes.RAST.CDS.448.
- H+ + NADPH + 8m3ononACP <=> NADP+ + 8m3hnonACP in the cytosol. 8 methyl 3 oxo nonanoyl ACP NADP plus oxidoreductase (EC 1.1.1.0), encoded by Psychrobacter_sp._A19_bc63__testmultiplegenomes.RAST.CDS.448.
- H+ + NADPH + 10m3oundecACP <=> NADP+ + 10m3hundecACP in the cytosol. 10 methyl 3 oxo undecanoyl ACP NADP plus oxidoreductase (EC 1.1.1.0), encoded by Psychrobacter_sp._A19_bc63__testmultiplegenomes.RAST.CDS.448.
- H+ + NADPH + 12m3otridecACP <=> NADP+ + 12m3htridecACP in the cytosol. 12 methyl 3 oxo tridecanoyl ACP NADP plus oxidoreductase (EC 1.1.1.0), encoded by Psychrobacter_sp._A19_bc63__testmultiplegenomes.RAST.CDS.448.
- H+ + NADPH + 14m3opentdecACP <=> NADP+ + 14m3hpentdecACP in the cytosol. 14 methyl 3 oxo pentadecanoyl ACP NADP plus oxidoreductase (EC 1.1.1.0), encoded by Psychrobacter_sp._A19_bc63__testmultiplegenomes.RAST.CDS.448.
- H+ + NADH + 6mtoct2eACP => NAD+ + 6mocACP in the cytosol. 6 methyl trans oct 2 enoyl ACP NAD plus oxidoreductase A specific (EC 1.3.1.0), encoded by Psychrobacter_sp._A19_bc63__testmultiplegenomes.RAST.CDS.1584.
- H+ + NADH + 8mtdec2eACP => NAD+ + 8mdcaACP in the cytosol. 8 methyl trans dec 2 enoyl ACP NAD plus oxidoreductase A specific (EC 1.3.1.0), encoded by Psychrobacter_sp._A19_bc63__testmultiplegenomes.RAST.CDS.1584.
- H+ + NADH + 12mtmrs2eACP => NAD+ + 12mmyrsACP in the cytosol. 12 methyl trans tetra dec 2 enoyl ACP NAD plus oxidoreductase A specific (EC 1.3.1.0), encoded by Psychrobacter_sp._A19_bc63__testmultiplegenomes.RAST.CDS.1584.
- H+ + NADH + 9mtdec2eACP => NAD+ + 9mdcaACP in the cytosol. 9 methyl trans dec 2 enoyl ACP NAD plus oxidoreductase A specific (EC 1.3.1.0), encoded by Psychrobacter_sp._A19_bc63__testmultiplegenomes.RAST.CDS.1584.
- H+ + NADH + 13mtmrs2eACP => NAD+ + 13mmyrsACP in the cytosol. 13 methyl trans tetra dec 2 enoyl ACP NAD plus oxidoreductase A specific (EC 1.3.1.0), encoded by Psychrobacter_sp._A19_bc63__testmultiplegenomes.RAST.CDS.1584.
- H+ + NADH + 4mtpent2eACP => NAD+ + 4mpentACP in the cytosol. 4 methyl trans pent 2 enoyl ACP NAD plus oxidoreductase A specific (EC 1.3.1.0), encoded by Psychrobacter_sp._A19_bc63__testmultiplegenomes.RAST.CDS.1584.
- H+ + NADH + 6mthept2eACP => NAD+ + 6mheptACP in the cytosol. 6 methyl trans hept 2 enoyl ACP NAD plus oxidoreductase A specific (EC 1.3.1.0), encoded by Psychrobacter_sp._A19_bc63__testmultiplegenomes.RAST.CDS.1584.
- H+ + NADH + 8mtnon2eACP => NAD+ + 8mnonACP in the cytosol. 8 methyl trans non 2 enoyl ACP NAD plus oxidoreductase A specific (EC 1.3.1.0), encoded by Psychrobacter_sp._A19_bc63__testmultiplegenomes.RAST.CDS.1584.
- H+ + NADH + 10mtundec2eACP => NAD+ + 10mundecACP in the cytosol. 10 methyl trans undec 2 enoyl ACP NAD plus oxidoreductase A specific (EC 1.3.1.0), encoded by Psychrobacter_sp._A19_bc63__testmultiplegenomes.RAST.CDS.1584.
- H+ + NADH + 12mttritec2eACP => NAD+ + 12mtridecACP in the cytosol. 12 methyl trans tridec 2 enoyl ACP NAD plus oxidoreductase A specific (EC 1.3.1.0), encoded by Psychrobacter_sp._A19_bc63__testmultiplegenomes.RAST.CDS.1584.
- H+ + NADH + 14mtpentdec2eACP => NAD+ + 14mpentdecACP in the cytosol. 14 methyl trans pentadec 2 enoyl ACP NAD plus oxidoreductase A specific (EC 1.3.1.0), encoded by Psychrobacter_sp._A19_bc63__testmultiplegenomes.RAST.CDS.1584.
- CoA + Myristoyl-ACP (n-C14:0ACP) <=> Tetradecanoyl-CoA (n-C14:0CoA) + ACP in the cytosol. Acyl carrier protein acetyltransferase, encoded by Psychrobacter_sp._A19_bc63__testmultiplegenomes.RAST.CDS.605.
- H+ + CoA + Octadecanoyl-ACP (n-C18:0ACP) <=> ACP + Stearoyl-CoA (n-C18:0CoA) in the cytosol. stearyl ACP acyl carrier protein transferase (EC 2.3.1.3), encoded by Psychrobacter_sp._A19_bc63__testmultiplegenomes.RAST.CDS.605.
- ATP + ACP + Tetradecenoate (n-C14:1) => 2 H+ + Diphosphate + AMP + Cis-tetradec-7-enoyl-[acyl-carrier protein] (n-C14:1) in the cytosol. acyl acyl carrier protein synthetase n C14 1 (EC 6.2.1.20), encoded by Psychrobacter_sp._A19_bc63__testmultiplegenomes.RAST.CDS.607.
- 2 H+ + Glycerol 3-phosphate + Cis-tetradec-7-enoyl-[acyl-carrier protein] (n-C14:1) => ACP + 1-tetradec-7-enoyl-sn-glycerol 3-phosphate in the cytosol. glycerol 3 phosphate acyltransferase C14 1 (EC 2.3.1.15), encoded by (Psychrobacter_sp._A19_bc63__testmultiplegenomes.RAST.CDS.51 or Psychrobacter_sp._A19_bc63__testmultiplegenomes.RAST.CDS.50) or Psychrobacter_sp._A19_bc63__testmultiplegenomes.RAST.CDS.607.
- H2O + 1-tetradec-7-enoyl-sn-glycerol 3-phosphate => 2 H+ + Glycerol 3-phosphate + Tetradecenoate (n-C14:1) in the cytosol. Lysophospholipase L1 2 acylglycerophosphotidate n C14 1 periplasm (EC 3.1.1.5), encoded by Psychrobacter_sp._A19_bc63__testmultiplegenomes.RAST.CDS.857 or Psychrobacter_sp._A19_bc63__testmultiplegenomes.RAST.CDS.2415.
- Glycerol 3-phosphate + Dodecanoyl-ACP (n-C12:0ACP) => ACP + 1-dodecanoyl-sn-glycerol 3-phosphate in the cytosol. glycerol 3 phosphate acyltransferase C12 0 (EC 2.3.1.15), encoded by (Psychrobacter_sp._A19_bc63__testmultiplegenomes.RAST.CDS.50 or Psychrobacter_sp._A19_bc63__testmultiplegenomes.RAST.CDS.51) or Psychrobacter_sp._A19_bc63__testmultiplegenomes.RAST.CDS.607.
- H2O + 1-dodecanoyl-sn-glycerol 3-phosphate <=> H+ + Glycerol 3-phosphate + Dodecanoate (n-C12:0) in the cytosol. Lysophospholipase L1 2 acylglycerophosphotidate n C12 0 periplasm (EC 3.1.1.5), encoded by Psychrobacter_sp._A19_bc63__testmultiplegenomes.RAST.CDS.2415 or Psychrobacter_sp._A19_bc63__testmultiplegenomes.RAST.CDS.857.
- ATP + ACP + Dodecanoate (n-C12:0) => H+ + Diphosphate + AMP + Dodecanoyl-ACP (n-C12:0ACP) in the cytosol. laurate acyl carrier protein ligase (EC 6.2.1.20), encoded by Psychrobacter_sp._A19_bc63__testmultiplegenomes.RAST.CDS.607.
- H2O + 1-Acyl-sn-glycero-3-phosphoethanolamine (n-C12:0) <=> H+ + Sn-Glycero-3-phosphoethanolamine + Dodecanoate (n-C12:0) in the cytosol. Lysophospholipase L1 2 acylglycerophosphoethanolamine n C12 0 periplasm (EC 3.1.1.5), encoded by Psychrobacter_sp._A19_bc63__testmultiplegenomes.RAST.CDS.2415 or Psychrobacter_sp._A19_bc63__testmultiplegenomes.RAST.CDS.857.
- H2O + 1-Acyl-sn-glycero-3-phosphoglycerol (n-C12:0) <=> H+ + Dodecanoate (n-C12:0) + Glycerophosphoglycerol in the cytosol. Lysophospholipase L1 2 acylglycerophosphoglycerol n C12 0 periplasm (EC 3.1.1.5), encoded by Psychrobacter_sp._A19_bc63__testmultiplegenomes.RAST.CDS.2415 or Psychrobacter_sp._A19_bc63__testmultiplegenomes.RAST.CDS.857.
- H2O + 2-dodecanoyl-sn-glycerol 3-phosphate <=> 2 H+ + Glycerol 3-phosphate + Dodecanoate (n-C12:0) in the cytosol. Lysophospholipase L2 2 acylglycerophosphotidate n C12 0 (EC 3.1.1.5), encoded by Psychrobacter_sp._A19_bc63__testmultiplegenomes.RAST.CDS.857 or Psychrobacter_sp._A19_bc63__testmultiplegenomes.RAST.CDS.2415.
- H2O + 2-Acyl-sn-glycero-3-phosphoethanolamine (n-C12:0) <=> H+ + Sn-Glycero-3-phosphoethanolamine + Dodecanoate (n-C12:0) in the cytosol. Lysophospholipase L2 2 acylglycerophosphoethanolamine n C12 0 (EC 3.1.1.5), encoded by Psychrobacter_sp._A19_bc63__testmultiplegenomes.RAST.CDS.2415 or Psychrobacter_sp._A19_bc63__testmultiplegenomes.RAST.CDS.857.
- H2O + 2-Acyl-sn-glycero-3-phosphoglycerol (n-C12:0) <=> H+ + Dodecanoate (n-C12:0) + Glycerophosphoglycerol in the cytosol. Lysophospholipase L2 2 acylglycerophosphoglycerol n C12 0 (EC 3.1.1.5), encoded by Psychrobacter_sp._A19_bc63__testmultiplegenomes.RAST.CDS.2415 or Psychrobacter_sp._A19_bc63__testmultiplegenomes.RAST.CDS.857.
- H2O + 1,2-didodecanoyl-sn-glycerol 3-phosphate <=> H+ + Dodecanoate (n-C12:0) + 2-dodecanoyl-sn-glycerol 3-phosphate in the cytosol. Phospholipase A1 phosphatidate n C12 0 periplasm (EC 3.1.1.32), encoded by Psychrobacter_sp._A19_bc63__testmultiplegenomes.RAST.CDS.231.
- H2O + Phosphatidylethanolamine (didodecanoyl, n-C12:0) <=> H+ + Dodecanoate (n-C12:0) + 2-Acyl-sn-glycero-3-phosphoethanolamine (n-C12:0) in the cytosol. Phospholipase A1 phosphatidylethanolamine n C12 0 periplasm (EC 3.1.1.32), encoded by Psychrobacter_sp._A19_bc63__testmultiplegenomes.RAST.CDS.231.
- H2O + Phosphatidylglycerol (didodecanoyl, n-C12:0) <=> H+ + Dodecanoate (n-C12:0) + 2-Acyl-sn-glycero-3-phosphoglycerol (n-C12:0) in the cytosol. Phospholipase A1 phosphatidylglycerol n C12 0 periplasm (EC 3.1.1.32), encoded by Psychrobacter_sp._A19_bc63__testmultiplegenomes.RAST.CDS.231.
- H2O + 1,2-didodecanoyl-sn-glycerol 3-phosphate <=> 2 H+ + Dodecanoate (n-C12:0) + 1-dodecanoyl-sn-glycerol 3-phosphate in the cytosol. Phospholipase A2 phosphatidate n C12 0 periplasm (EC 3.1.1.4), encoded by Psychrobacter_sp._A19_bc63__testmultiplegenomes.RAST.CDS.231.
- H2O + Phosphatidylethanolamine (didodecanoyl, n-C12:0) <=> H+ + Dodecanoate (n-C12:0) + 1-Acyl-sn-glycero-3-phosphoethanolamine (n-C12:0) in the cytosol. Phospholipase A2 phosphatidylethanolamine n C12 0 periplasm (EC 3.1.1.4), encoded by Psychrobacter_sp._A19_bc63__testmultiplegenomes.RAST.CDS.231.
- H2O + Phosphatidylglycerol (didodecanoyl, n-C12:0) <=> H+ + Dodecanoate (n-C12:0) + 1-Acyl-sn-glycero-3-phosphoglycerol (n-C12:0) in the cytosol. Phospholipase A2 phosphatidylglycerol n C12 0 periplasm (EC 3.1.1.4), encoded by Psychrobacter_sp._A19_bc63__testmultiplegenomes.RAST.CDS.231.
- H2O + Glycerophosphoglycerol => H+ + Glycerol 3-phosphate + Glycerol in the cytosol. Glycerophosphodiester phosphodiesterase (EC 3.1.4.46), encoded by Psychrobacter_sp._A19_bc63__testmultiplegenomes.RAST.CDS.2229 or Psychrobacter_sp._A19_bc63__testmultiplegenomes.RAST.CDS.1415.
- Glycerol 3-phosphate + Myristoyl-ACP (n-C14:0ACP) => ACP + 1-tetradecanoyl-sn-glycerol 3-phosphate in the cytosol. glycerol 3 phosphate acyltransferase C14 0 (EC 2.3.1.15), encoded by Psychrobacter_sp._A19_bc63__testmultiplegenomes.RAST.CDS.51 or Psychrobacter_sp._A19_bc63__testmultiplegenomes.RAST.CDS.50.
- H+ + Myristoyl-ACP (n-C14:0ACP) + 1-tetradecanoyl-sn-glycerol 3-phosphate => ACP + 1,2-ditetradecanoyl-sn-glycerol 3-phosphate in the cytosol. 1 tetradecanoyl sn glycerol 3 phosphate O acyltransferase n C14 0 (EC 2.3.1.51), encoded by Psychrobacter_sp._A19_bc63__testmultiplegenomes.RAST.CDS.423.
- ATP + ACP + Hexadecenoate (n-C16:1) => 2 H+ + Diphosphate + AMP + Cis-hexadec-9-enoyl-[acyl-carrier protein] (n-C16:1) in the cytosol. acyl acyl carrier protein synthetase n C16 1 (EC 6.2.1.20), encoded by Psychrobacter_sp._A19_bc63__testmultiplegenomes.RAST.CDS.607.
- 2 H+ + Glycerol 3-phosphate + Cis-hexadec-9-enoyl-[acyl-carrier protein] (n-C16:1) => ACP + 1-hexadec-9-enoyl-sn-glycerol 3-phosphate in the cytosol. glycerol 3 phosphate acyltransferase C16 1 (EC 2.3.1.15), encoded by Psychrobacter_sp._A19_bc63__testmultiplegenomes.RAST.CDS.51 or Psychrobacter_sp._A19_bc63__testmultiplegenomes.RAST.CDS.50.
- H2O + 1-hexadec-9-enoyl-sn-glycerol 3-phosphate <=> 2 H+ + Glycerol 3-phosphate + Hexadecenoate (n-C16:1) in the cytosol. Lysophospholipase L1 2 acylglycerophosphotidate n C16 1 periplasm (EC 3.1.1.5), encoded by Psychrobacter_sp._A19_bc63__testmultiplegenomes.RAST.CDS.2415 or Psychrobacter_sp._A19_bc63__testmultiplegenomes.RAST.CDS.857.
- 2 H+ + Glycerol 3-phosphate + Palmitoyl-ACP (n-C16:0ACP) => ACP + 1-hexadecanoyl-sn-glycerol 3-phosphate in the cytosol. glycerol 3 phosphate acyltransferase C16 0 (EC 2.3.1.15), encoded by (Psychrobacter_sp._A19_bc63__testmultiplegenomes.RAST.CDS.50 or Psychrobacter_sp._A19_bc63__testmultiplegenomes.RAST.CDS.51) or Psychrobacter_sp._A19_bc63__testmultiplegenomes.RAST.CDS.607.
- H2O + 1-hexadecanoyl-sn-glycerol 3-phosphate <=> 2 H+ + Glycerol 3-phosphate + Hexadecanoate (n-C16:0) in the cytosol. Lysophospholipase L1 2 acylglycerophosphotidate n C16 0 periplasm (EC 3.1.1.5), encoded by Psychrobacter_sp._A19_bc63__testmultiplegenomes.RAST.CDS.2415 or Psychrobacter_sp._A19_bc63__testmultiplegenomes.RAST.CDS.857.
- H+ + Glycerol 3-phosphate + Octadecanoyl-ACP (n-C18:0ACP) => ACP + 1-octadecanoyl-sn-glycerol 3-phosphate in the cytosol. glycerol 3 phosphate acyltransferase C18 0 (EC 2.3.1.15), encoded by Psychrobacter_sp._A19_bc63__testmultiplegenomes.RAST.CDS.51 or Psychrobacter_sp._A19_bc63__testmultiplegenomes.RAST.CDS.50.
- H2O + 1-octadecanoyl-sn-glycerol 3-phosphate <=> H+ + Glycerol 3-phosphate + Octadecanoate (n-C18:0) in the cytosol. Lysophospholipase L1 2 acylglycerophosphotidate n C18 0 periplasm (EC 3.1.1.5), encoded by Psychrobacter_sp._A19_bc63__testmultiplegenomes.RAST.CDS.2415 or Psychrobacter_sp._A19_bc63__testmultiplegenomes.RAST.CDS.857.
- 2 H+ + Glycerol 3-phosphate + Cis-octadec-11-enoyl-[acyl-carrier protein] (n-C18:1) => ACP + 1-octadec-11-enoyl-sn-glycerol 3-phosphate in the cytosol. glycerol 3 phosphate acyltransferase C18 1 (EC 2.3.1.15), encoded by Psychrobacter_sp._A19_bc63__testmultiplegenomes.RAST.CDS.51 or Psychrobacter_sp._A19_bc63__testmultiplegenomes.RAST.CDS.50.
- H+ + 1-octadec-11-enoyl-sn-glycerol 3-phosphate + Cis-octadec-11-enoyl-[acyl-carrier protein] (n-C18:1) => ACP + 1,2-dioctadec-11-enoyl-sn-glycerol 3-phosphate in the cytosol. 1 octadec 7 enoyl sn glycerol 3 phosphate O acyltransferase n C18 1 (EC 2.3.1.51), encoded by Psychrobacter_sp._A19_bc63__testmultiplegenomes.RAST.CDS.423.
- ATP + 1,2-Diacyl-sn-glycerol (dioctadec-11-enoyl, n-C18:1) <=> ADP + 1,2-dioctadec-11-enoyl-sn-glycerol 3-phosphate in the cytosol. diacylglycerol kinase n C18 1 (EC 2.7.1.107), encoded by Psychrobacter_sp._A19_bc63__testmultiplegenomes.RAST.CDS.800.
- CTP + 1,2-dioctadec-11-enoyl-sn-glycerol 3-phosphate => H+ + Diphosphate + CDP-1,2-dioctadec-11-enoylglycerol in the cytosol. CDP diacylglycerol synthetase n C18 1 (EC 2.7.7.41), encoded by Psychrobacter_sp._A19_bc63__testmultiplegenomes.RAST.CDS.2344 or Psychrobacter_sp._A19_bc63__testmultiplegenomes.RAST.CDS.730.
- Glycerol 3-phosphate + CDP-1,2-dioctadec-11-enoylglycerol <=> CMP + Phosphatidylglycerophosphate (dioctadec-11-enoyl, n-C18:1) in the cytosol. Phosphatidylglycerol synthase n C18 1 (EC 2.7.8.5), encoded by Psychrobacter_sp._A19_bc63__testmultiplegenomes.RAST.CDS.149.
- H2O + Phosphatidylglycerophosphate (dioctadec-11-enoyl, n-C18:1) => H+ + Phosphate + Phosphatidylglycerol (dioctadec-11-enoyl, n-C18:1) in the cytosol. phosphatidylglycerol phosphate phosphatase periplasm n C18 1 (EC 3.1.3.27), encoded by Psychrobacter_sp._A19_bc63__testmultiplegenomes.RAST.CDS.3319.
- H2O + Phosphatidylglycerol (dioctadec-11-enoyl, n-C18:1) <=> H+ + Octadecenoate (n-C18:1) + 2-Acyl-sn-glycero-3-phosphoglycerol (n-C18:1) in the cytosol. Phospholipase A1 phosphatidylglycerol n C18 1 periplasm (EC 3.1.1.32), encoded by Psychrobacter_sp._A19_bc63__testmultiplegenomes.RAST.CDS.231.
- H2O + 2-Acyl-sn-glycero-3-phosphoglycerol (n-C18:1) <=> H+ + Glycerophosphoglycerol + Octadecenoate (n-C18:1) in the cytosol. Lysophospholipase L2 2 acylglycerophosphoglycerol n C18 1 (EC 3.1.1.5), encoded by Psychrobacter_sp._A19_bc63__testmultiplegenomes.RAST.CDS.857 or Psychrobacter_sp._A19_bc63__testmultiplegenomes.RAST.CDS.2415.
- H2O + 1-Acyl-sn-glycero-3-phosphoglycerol (n-C14:0) <=> H+ + Tetradecanoate (n-C14:0) + Glycerophosphoglycerol in the cytosol. Lysophospholipase L1 2 acylglycerophosphoglycerol n C14 0 periplasm (EC 3.1.1.5), encoded by Psychrobacter_sp._A19_bc63__testmultiplegenomes.RAST.CDS.2415 or Psychrobacter_sp._A19_bc63__testmultiplegenomes.RAST.CDS.857.
- H2O + 1-Acyl-sn-glycero-3-phosphoglycerol (n-C14:1) <=> H+ + Tetradecenoate (n-C14:1) + Glycerophosphoglycerol in the cytosol. Lysophospholipase L1 2 acylglycerophosphoglycerol n C14 1 periplasm (EC 3.1.1.5), encoded by Psychrobacter_sp._A19_bc63__testmultiplegenomes.RAST.CDS.857 or Psychrobacter_sp._A19_bc63__testmultiplegenomes.RAST.CDS.2415.
- H2O + 1-Acyl-sn-glycero-3-phosphoglycerol (n-C16:0) <=> H+ + Hexadecanoate (n-C16:0) + Glycerophosphoglycerol in the cytosol. Lysophospholipase L1 2 acylglycerophosphoglycerol n C16 0 periplasm (EC 3.1.1.5), encoded by Psychrobacter_sp._A19_bc63__testmultiplegenomes.RAST.CDS.857 or Psychrobacter_sp._A19_bc63__testmultiplegenomes.RAST.CDS.2415.
- H2O + 1-Acyl-sn-glycero-3-phosphoglycerol (n-C16:1) <=> H+ + Hexadecenoate (n-C16:1) + Glycerophosphoglycerol in the cytosol. Lysophospholipase L1 2 acylglycerophosphoglycerol n C16 1 periplasm (EC 3.1.1.5), encoded by Psychrobacter_sp._A19_bc63__testmultiplegenomes.RAST.CDS.2415 or Psychrobacter_sp._A19_bc63__testmultiplegenomes.RAST.CDS.857.
- H2O + 1-Acyl-sn-glycero-3-phosphoglycerol (n-C18:0) <=> H+ + Octadecanoate (n-C18:0) + Glycerophosphoglycerol in the cytosol. Lysophospholipase L1 2 acylglycerophosphoglycerol n C18 0 periplasm (EC 3.1.1.5), encoded by Psychrobacter_sp._A19_bc63__testmultiplegenomes.RAST.CDS.2415 or Psychrobacter_sp._A19_bc63__testmultiplegenomes.RAST.CDS.857.
- H2O + 1-Acyl-sn-glycero-3-phosphoglycerol (n-C18:1) <=> H+ + Glycerophosphoglycerol + Octadecenoate (n-C18:1) in the cytosol. Lysophospholipase L1 2 acylglycerophosphoglycerol n C18 1 periplasm (EC 3.1.1.5), encoded by Psychrobacter_sp._A19_bc63__testmultiplegenomes.RAST.CDS.857 or Psychrobacter_sp._A19_bc63__testmultiplegenomes.RAST.CDS.2415.
- H2O + 2-Acyl-sn-glycero-3-phosphoglycerol (n-C14:0) <=> H+ + Tetradecanoate (n-C14:0) + Glycerophosphoglycerol in the cytosol. Lysophospholipase L2 2 acylglycerophosphoglycerol n C14 0 (EC 3.1.1.5), encoded by Psychrobacter_sp._A19_bc63__testmultiplegenomes.RAST.CDS.2415 or Psychrobacter_sp._A19_bc63__testmultiplegenomes.RAST.CDS.857.